Organism: Saccharomyces cerevisiae S288C
Source: YMDB

Reactions of these enzymes among the pathway's metabolites
1. PA(14:0/14:1(9Z)) + Hydrogen Ion + Cytidine triphosphate => Pyrophosphate + CDP-DG(14:0/14:1(9Z)); enzyme: Phosphatidate cytidylyltransferase (CDS1), Phosphatidate cytidylyltransferase, mitochondrial (TAM41)
2. CDP-DG(14:0/14:1(9Z)) + Glycerol 3-phosphate => PGP(16:0/16:0) + Hydrogen Ion + Cytidine monophosphate; enzyme: CDP-diacylglycerol--glycerol-3-phosphate 3-phosphatidyltransferase (PGS1)
3. PGP(16:0/16:0) + water => phosphate + PG(16:0/16:0); enzyme: Phosphatidylglycerophosphatase GEP4, mitochondrial (GEP4)
4. PG(16:0/16:0) + CDP-DG(15:1(9Z)/29:0) => Cytidine monophosphate + Hydrogen Ion + CL(14:0/14:1(9Z)/15:1(9Z)/29:0); enzyme: Cardiolipin synthase (CRD1)
5. CL(14:0/14:1(9Z)/15:1(9Z)/29:0) => 1-MLCL(0:0/14:0/14:1(9Z)/15:1(9Z)); enzyme: Cld1p (N1P9W4)
6. 2-MLCL(14:0/14:1(9Z)/15:1(9Z)/0:0) => CL(14:0/14:1(9Z)/15:1(9Z)/29:0); enzyme: Taz1p (N1NWI7)

Proteins
Probable 1-acyl-sn-glycerol-3-phosphate acyltransferase (SLC1, YDL052C, P33333); Glycerol-3-phosphate O-acyltransferase 1 (GPT1, YBL011W, P32784); Glycerol-3-phosphate O-acyltransferase 2 (GPT2, YKR067W, P36148); Lysophospholipid acyltransferase (ALE1, YOR175C, Q08548); CDP-diacylglycerol--glycerol-3-phosphate 3-phosphatidyltransferase (PGS1, YCL004W, P25578); Phosphatidate cytidylyltransferase (CDS1, YBR029C, P38221); Cardiolipin synthase (CRD1, YDL142C, Q07560); Lipase 5 (TGL5, YOR081C, Q12043); Lipase 4 (TGL4, YKR089C, P36165); Phosphatidylglycerophosphatase GEP4, mitochondrial (GEP4, YHR100C, P38812); Taz1p (N1NWI7); Cld1p (N1P9W4); Mitochondrial distribution and morphology protein 35 (MDM35, YKL053C-A, O60200); Mitochondrial distribution and morphology protein 10 (MDM10, YAL010C, P18409); Maintenance of mitochondrial morphology protein 1 (MMM1, YLL006W, P41800); Mitochondrial distribution and morphology protein 34 (MDM34, YGL219C, P53083); Phosphatidate cytidylyltransferase, mitochondrial (TAM41, YGR046W, P53230); Protein UPS1, mitochondrial (UPS1, YLR193C, Q05776); Lysophosphatidic acid:oleoyl-CoA acyltransferase 1 (LOA1, YPR139C, Q06508); Mitochondrial distribution and morphology protein 12 (MDM12, YOL009C, Q92328)

Metabolites
Coenzyme A; Glycerol 3-phosphate; Pyrophosphate; LPA(16:0/0:0); Cytidine triphosphate; Palmityl-CoA; Dihydroxyacetone phosphate; Cytidine monophosphate; NADPH; NADP; hexadec-2-enoyl-CoA; palmitoyl-CoA; hydron; water; phosphate; PA(16:0/16:1(9Z)); CL(14:0/14:1(9Z)/15:1(9Z)/29:0); 1-MLCL(0:0/14:0/14:1(9Z)/15:1(9Z)); 2-MLCL(14:0/14:1(9Z)/15:1(9Z)/0:0); CDP-DG(14:0/14:1(9Z)); CDP-DG(15:1(9Z)/29:0); PA(14:0/14:1(9Z)); PGP(16:0/16:0); PG(16:0/16:0); Glycerone phosphate

Pathway: Cardiolipin Biosynthesis CL(14:0/14:1(9Z)/15:1(9Z)/29:0) (PW008535)